AGORA2 Methyloversatilis universalis FAM5: Exchange/demand reaction
Organism: Methyloversatilis universalis FAM5
122 reactions and 102 genes.
Reactions are grouped by the subsystem they have in other AGORA2 strains.

reaction | equation | compartment | EC | gene rule | PMID
Demand for ATP, Cytosolic | ATP + H2O → ADP + H+ + phosphate | cytoplasm | - | - | -
DNA replication | → DNA replication | cytoplasm | - | g.3.peg.1085 and g.3.peg.793 and g.3.peg.3029 and g.3.peg.523 and g.3.peg.3301 and g.3.peg.3796 and g.3.peg.472 and (g.3.peg.2157 or g.3.peg.514) and g.3.peg.3383 and g.3.peg.2013 and g.3.peg.2471 and g.3.peg.1599 and (g.3.peg.2594 or g.3.peg.3451) and g.3.peg.1877 and (g.3.peg.3171 or g.3.peg.2272) and g.3.peg.2073 and g.3.peg.1151 | -
Protein biosynthesis | → Protein biosynthesis | cytoplasm | - | (g.3.peg.1583 or g.3.peg.692) and g.3.peg.1123 and g.3.peg.466 and g.3.peg.1681 and g.3.peg.868 and g.3.peg.1763 and g.3.peg.1115 and g.3.peg.1660 and g.3.peg.1321 and g.3.peg.1838 and g.3.peg.3149 and g.3.peg.1546 and g.3.peg.1735 and g.3.peg.2748 and g.3.peg.576 and g.3.peg.1792 and g.3.peg.1881 and g.3.peg.2440 and g.3.peg.2285 and g.3.peg.1454 and g.3.peg.1068 and g.3.peg.3134 and g.3.peg.1342 and g.3.peg.1413 and g.3.peg.2467 and g.3.peg.3045 and g.3.peg.1729 and g.3.peg.1610 and g.3.peg.1421 and g.3.peg.1959 and g.3.peg.915 and g.3.peg.1949 and g.3.peg.1915 and g.3.peg.1330 and g.3.peg.1138 and g.3.peg.1973 and g.3.peg.3136 and g.3.peg.1521 and g.3.peg.1951 and g.3.peg.2992 and g.3.peg.1773 and g.3.peg.1238 and g.3.peg.1997 and g.3.peg.2397 and g.3.peg.1393 and g.3.peg.321 and g.3.peg.1224 and g.3.peg.1778 and g.3.peg.698 and g.3.peg.1830 and g.3.peg.1982 and g.3.peg.1602 and g.3.peg.541 and g.3.peg.1274 and g.3.peg.1772 and g.3.peg.3635 and g.3.peg.1277 and g.3.peg.3230 and g.3.peg.1165 and g.3.peg.1950 and g.3.peg.1052 and g.3.peg.801 and g.3.peg.1160 and g.3.peg.55 and g.3.peg.369 and g.3.peg.1512 and g.3.peg.1628 and g.3.peg.453 and g.3.peg.1882 and g.3.peg.3172 and g.3.peg.1031 | -
RNA transcription | → RNA transcription | cytoplasm | - | g.3.peg.1303 and g.3.peg.1502 and g.3.peg.3075 and g.3.peg.1111 and g.3.peg.1861 and g.3.peg.3192 and g.3.peg.2843 and g.3.peg.666 and g.3.peg.1113 and g.3.peg.1656 | -
Boundary reactions, cytoplasm, leaves the system: 4-Hydroxy-benzyl alcohol; 5-deoxyribose; S-Adenosyl-4-methylthio-2-oxobutanoate; Biotin; 5-Deoxyadenosine; L-homocysteine; KDO(2)-lipid IV(A) with laurate; [ThiS protein].
Boundary reactions, cytoplasm, both ways: 4,5-dihydroxy-2,3-pentanedione; Produced biomass; Sulfur; Thiocarboxy-[ThiS protein].
Boundary reactions, extracellular, both ways: L-dopa; 3-methyl-2-oxopentanoate; 4-Aminobenzoate; 5-hydroxy-L-tryptophan; L-cysteate(1-); Acetate; Acetaldehyde; N-acetyl-D-glucosamine; Adenosylcobalamin; L-alanine; L-alanyl-L-aspartate; L-alanyl-L-glutamine; L-alanyl-L-glutamate; L-alanylglycine; L-alanyl-L-histidine; L-alanyl-L-leucine; L-alanyl-L-threonine; Arbutin; Butyrate; butanesulfonate; benzoate; Benzamide; calcium(2+); Cob(I)alamin; Cob(II)alamin; Cadmium; L-cysteinylglycine; Chloride; Carbon dioxide; Co2+; Cu2+; Dopamine; Ethanolamine; ethanesulfonate; Ethanol; Fe2+; Fe3+; Formate; D-Fructose; Fumarate; galactitol; D-Glucosamine; D-glucose; L-glutamate; Glycyl-L-asparagine; Glycyl-L-aspartate; Gly-Cys; Glycyl-L-glutamine; Glycyl-L-glutamate; Glycylleucine; Glycyl-L-methionine; Glycylphenylalanine; Glycylproline; Glycyl-L-tyrosine; proton; Water; hexanesulfonate; Hg2+; L-isoleucine; Isethionic acid; potassium; L-leucine; Maltose; D-Mannose; methanol; L-methionine; L-methionyl-L-alanine; magnesium; Mn2+; D-Mannitol; 3-(n-Morpholino)Propanesulfonic Acid; Menaquinone 8; methanesulfonate; Sodium; Nicotinate; Ammonium; Nitrite; Nitrate; O2; octadecanoate (n-C18:0); oxalate(2-); Lead; L-phenylalanine; Protoheme; hydrogenphosphate; Pimelate; Propionate; Pyridoxamine; Pyridoxal; Pyridoxine; Riboflavin; Salicin; D-glucitol; sulfate; Spermidine; Serotonin; Succinate; Sucrose; sulfoacetate; Taurine; Trehalose; Tryptamine; thiosulfate(2-); tetradecanoate (n-C14:0); L-valine; Zinc.

Genes: g.3.peg.1085, g.3.peg.793, g.3.peg.3029, g.3.peg.523, g.3.peg.3301, g.3.peg.3796, g.3.peg.472, g.3.peg.2157, g.3.peg.514, g.3.peg.3383, g.3.peg.2013, g.3.peg.2471, g.3.peg.1599, g.3.peg.2594, g.3.peg.3451, g.3.peg.1877, g.3.peg.3171, g.3.peg.2272, g.3.peg.2073, g.3.peg.1151, g.3.peg.1583, g.3.peg.692, g.3.peg.1123, g.3.peg.466, g.3.peg.1681, g.3.peg.868, g.3.peg.1763, g.3.peg.1115, g.3.peg.1660, g.3.peg.1321, g.3.peg.1838, g.3.peg.3149, g.3.peg.1546, g.3.peg.1735, g.3.peg.2748, g.3.peg.576, g.3.peg.1792, g.3.peg.1881, g.3.peg.2440, g.3.peg.2285, g.3.peg.1454, g.3.peg.1068, g.3.peg.3134, g.3.peg.1342, g.3.peg.1413, g.3.peg.2467, g.3.peg.3045, g.3.peg.1729, g.3.peg.1610, g.3.peg.1421, g.3.peg.1959, g.3.peg.915, g.3.peg.1949, g.3.peg.1915, g.3.peg.1330, g.3.peg.1138, g.3.peg.1973, g.3.peg.3136, g.3.peg.1521, g.3.peg.1951, g.3.peg.2992, g.3.peg.1773, g.3.peg.1238, g.3.peg.1997, g.3.peg.2397, g.3.peg.1393, g.3.peg.321, g.3.peg.1224, g.3.peg.1778, g.3.peg.698, g.3.peg.1830, g.3.peg.1982, g.3.peg.1602, g.3.peg.541, g.3.peg.1274, g.3.peg.1772, g.3.peg.3635, g.3.peg.1277, g.3.peg.3230, g.3.peg.1165, g.3.peg.1950, g.3.peg.1052, g.3.peg.801, g.3.peg.1160, g.3.peg.55, g.3.peg.369, g.3.peg.1512, g.3.peg.1628, g.3.peg.453, g.3.peg.1882, g.3.peg.3172, g.3.peg.1031, g.3.peg.1303, g.3.peg.1502, g.3.peg.3075, g.3.peg.1111, g.3.peg.1861, g.3.peg.3192, g.3.peg.2843, g.3.peg.666, g.3.peg.1113, g.3.peg.1656